One subsystem of nodulatedPlant (diCenzo-Lab/011_2023_Soybean_FBA), a genome-scale metabolic model of an organism or community that the file does not name: 19 reactions and 15 genes.
The model file names no subsystems; reactions are grouped by the subsystem or pathway that their identifiers have in BiGG, VMH, KEGG or MetaCyc, so a group may be only a fragment of its pathway.

reaction | equation | compartment | EC | gene rule | PMID
Bacteroid_HPPDO1 | Bacteroid_2h34hppr + Bacteroid_o2 => Bacteroid_co2 + Bacteroid_hgentis | cytosol | - | Bacteroid_bll0339 or Bacteroid_bll1053 | -
Bacteroid_GAS | Bacteroid_hgentis + Bacteroid_nadph + Bacteroid_o2 => Bacteroid_co2 + Bacteroid_gentisald + Bacteroid_h2o + Bacteroid_h + Bacteroid_nadp | cytosol | - | - | -
Bacteroid_GAOR | Bacteroid_gentisald + Bacteroid_h2o + Bacteroid_nad => Bacteroid_25dhb + 2 Bacteroid_h + Bacteroid_nadh | cytosol | - | - | -
Bacteroid_DHBOOR | Bacteroid_25dhb + Bacteroid_o2 => Bacteroid_h + Bacteroid_malepyr | cytosol | - | Bacteroid_blr0110 or Bacteroid_blr3412 | -
Bacteroid_3HPAOX | Bacteroid_3hoxpac + Bacteroid_h + Bacteroid_nadh + Bacteroid_o2 => Bacteroid_34dhpha + Bacteroid_h2o + Bacteroid_nad | cytosol | - | Bacteroid_blr7290 | -
Bacteroid_HMPCCDO | Bacteroid_34dhpha + Bacteroid_o2 <=> Bacteroid_2h5cmmusa + 2 Bacteroid_h | cytosol | - | - | -
Bacteroid_5CM2HMSDH | Bacteroid_2h5cmmusa + Bacteroid_h2o + Bacteroid_nad => Bacteroid_5cm2hmu + 2 Bacteroid_h + Bacteroid_nadh | cytosol | - | Bacteroid_bll2968 | -
Bacteroid_5C2HI | Bacteroid_5cm2hmu + Bacteroid_h => Bacteroid_5c2o3ed | cytosol | - | Bacteroid_bll2969 | -
Bacteroid_OTCL | Bacteroid_5c2o3ed => Bacteroid_2hh24dd + Bacteroid_co2 | cytosol | - | - | -
Bacteroid_HDEH | Bacteroid_2hh24dd + Bacteroid_h2o <=> Bacteroid_24dhhed | cytosol | - | Bacteroid_bll2970 or Bacteroid_blr1240 | -
Bacteroid_DHEDAA | Bacteroid_24dhhed + Bacteroid_h => Bacteroid_pyr + Bacteroid_sucsal | cytosol | - | Bacteroid_blr2973 or Bacteroid_blr5703 | -
Bacteroid_OEHDA | Bacteroid_2oh3d <=> Bacteroid_2hh24dd + Bacteroid_h | cytosol | - | - | -
Bacteroid_4HPHAC3MO | Bacteroid_4hphac + Bacteroid_h + Bacteroid_nadh + Bacteroid_o2 => Bacteroid_34dhpha + Bacteroid_h2o + Bacteroid_nad | cytosol | - | Bacteroid_blr7290 | -
Bacteroid_FPFH | Bacteroid_fumpyr + Bacteroid_h2o => Bacteroid_fum + Bacteroid_h + Bacteroid_pyr | cytosol | - | Bacteroid_blr5933 | -
Bacteroid_FUMACA | Bacteroid_4fumacac + Bacteroid_h2o => Bacteroid_acac + Bacteroid_fum + Bacteroid_h | cytosol | - | Bacteroid_bll0342 | -
Bacteroid_OHEDH | Bacteroid_2oh3d + Bacteroid_h2o => Bacteroid_24dhhed + Bacteroid_h | cytosol | - | Bacteroid_bll2970 or Bacteroid_blr1240 | -
Bacteroid_MPI | Bacteroid_malepyr => Bacteroid_fumpyr | cytosol | - | Bacteroid_bll0109 | -
Bacteroid_HGENDO | Bacteroid_hgentis + Bacteroid_o2 => Bacteroid_4mlacac + Bacteroid_h | cytosol | - | Bacteroid_bll0343 | -
Bacteroid_MLACI | Bacteroid_4mlacac <=> Bacteroid_4fumacac | cytosol | - | - | -

Genes: Bacteroid_blr7290, Bacteroid_bll2969, Bacteroid_bll2968, Bacteroid_blr0110, Bacteroid_blr3412, Bacteroid_blr2973, Bacteroid_blr5703, Bacteroid_blr5933, Bacteroid_bll0342, Bacteroid_bll2970, Bacteroid_blr1240, Bacteroid_bll0343, Bacteroid_bll0339, Bacteroid_bll1053, Bacteroid_bll0109

Subsystem: bja00350